# Two-component system - Sphingobium sp. CAP-1
KEGG pathway spca02020
Organism: Sphingobium sp. CAP-1 (Prokaryotes > Bacteria > Alphaproteobacteria > Sphingobium)
Projected from a reference pathway through KEGG orthologs, so not all of it need apply to this organism.
Only part of this genome's gene assignments is listed here.
Class: Environmental Information Processing > Signal transduction

Interactions and regulation (reference wiring, genes placed by orthology)
  Orthophosphate is linked to GL174_07685 [phoR] (relation type not given).
  GL174_07685 [phoR] activates phoB by phosphorylation.
  Potassium cation activates GL174_16305 [kdpD].
  Nitrogen is linked to GL174_05115 [ntrY] (relation type not given).
  ntrC induces expression of glnA.
  The complex of GL174_00400 [mcp] + GL174_00360 [cheW] activates GL174_00370 [cheB] by phosphorylation.
  GL174_00370 [cheB] inhibits GL174_00400 [mcp] by demethylation.
  GL174_00375 [cheR] activates GL174_00400 [mcp] by methylation.

Genes
  ccoN (GL174_09460): cytochrome c oxidase cbb3-type subunit I [K00404; EC 7.1.1.9]
  ccoO (GL174_09455): cytochrome c oxidase cbb3-type subunit II [K00405]
  ccoP (GL174_09445): cytochrome c oxidase cbb3-type subunit III [K00406]
  petA (GL174_14040): ubiquinol-cytochrome c reductase iron-sulfur subunit [K00411; EC 7.1.1.8]
  GL174_00375: protein-glutamate O-methyltransferase CheR [K00575; EC 2.1.1.80]
  GL174_06330: acetyl-CoA C-acetyltransferase [K00626; EC 2.3.1.9]
  GL174_14715: acetyl-CoA C-acyltransferase [K00626; EC 2.3.1.9]
  kdpA (GL174_16320): potassium-transporting ATPase potassium-binding subunit [K01546]
  kdpB (GL174_16315): potassium-transporting ATPase ATP-binding subunit [K01547; EC 7.2.2.6]
  kdpC (GL174_16310): potassium-transporting ATPase KdpC subunit [K01548]
  glnA (GL174_04555): glutamine synthetase [K01915; EC 6.3.1.2]
  GL174_00250: polysaccharide export protein [K01991]
  cpaB (GL174_07430): pilus assembly protein CpaB [K02279]
  dnaA (GL174_00005): chromosomal replication initiator protein [K02313]
  flgM (GL174_13835): negative regulator of flagellin synthesis FlgM [K02398]
  GL174_13870: flagellin FliC [K02406]
  GL174_07185: Flp family type IVb pilin [K02651]
  rpoN (GL174_09075): RNA polymerase sigma-54 factor [K03092]
  GL174_00400: chemotaxis protein [K03406]
  GL174_00360: chemotaxis protein CheW [K03408]
  GL174_00370: response regulator [K03412; EC 3.1.1.61, 3.5.1.44]
  uraH (GL174_09560): 5-hydroxyisourate hydrolase [K07127; EC 3.5.2.17]
  GL174_16365: DUF4880 domain-containing protein [K07165]
  GL174_16915: DUF4880 domain-containing protein [K07165]
  GL174_07685: PAS domain-containing protein [K07636; EC 2.7.13.3]
  GL174_16305: DUF4118 domain-containing protein [K07646; EC 2.7.13.3]
  phoB (GL174_07715): two-component system, OmpR family, phosphate regulon response regulator PhoB [K07657]
  ntrC (GL174_05120): two-component system, NtrC family, nitrogen regulation response regulator GlnG [K07712]
  GL174_05115: HAMP domain-containing protein [K13598; EC 2.7.13.3]
  mprF (GL174_19330): phosphatidylglycerol lysyltransferase [K14205; EC 2.3.2.3]
